Streptomycin biosynthesis in Actinomyces graevenitzii
Subsystem of 55565.562 (emmamglass/ProbioticsAndWomensHealth), a genome-scale metabolic model of Actinomyces graevenitzii. It holds 6 reactions and 12 genes.
The model file names no subsystems; reactions are grouped by the subsystem or pathway that their identifiers have in BiGG, VMH, KEGG or MetaCyc, so a group may be only a fragment of its pathway.
Gene identifiers with a prefix, such as xyl:ET495_09035, appear to be sequence matches in KEGG and can belong to other species.

- Glucose-1-phosphate + TTP <-> PPi + dTDPglucose in the cytosol. Dttp:Alpha-D-Glucose-1-Phosphate Thymidylyltransferase (EC 2.7.7.24), encoded by xyl:ET495_09035 or tez:BKM78_11705 or air:NCTC12972_00210.
- dTDPglucose -> dTDP-4-oxo-6-deoxy-D-glucose + H2O in the cytosol. Dtdp-Glucose 4,6-Dehydratase (EC 4.2.1.46), encoded by actz:CWT12_09315.
- ATP + D-Glucose <-> ADP + H+ + D-glucose-6-phosphate in the cytosol. Hexokinase (EC 2.7.1.1, 2.7.1.2), encoded by avc:NCTC10951_00299 or art:Arth_0580.
- dTDP-4-oxo-L-rhamnose + NADPH + H+ <-> dTDP-rhamnose + NADP in the cytosol. Dtdp-4-Dehydrorhamnose Reductase (EC 1.1.1.133), encoded by aos:AXE84_07825.
- Inositol 3-phosphate + H2O -> Phosphate + L-Inositol in the cytosol. Myo-Inositol-1(Or 4)-Monophosphatase (EC 3.1.3.25), encoded by soo:FBF35_05220.
- L-Inositol + NAD <-> 2-Inosose + NADH + H+ in the cytosol. myo-Inositol:NAD+ 2-oxidoreductase (EC 1.1.1.18), encoded by soo:FBF35_02890 or sma:SAVERM_7188 or kol:Kole_0987 or pbo:PACID_34070.